One subsystem of AGORA2 Clostridium clostridioforme 90A3, a genome-scale metabolic model of Clostridium clostridioforme 90A3, version 2.01: 21 reactions and 14 genes.

- S-Adenosyl-L-methionine + zymosterol ⇌ S-Adenosyl-L-homocysteine + Fecosterol + H+ in the cytosol. S-Adenosyl-L-methionine:zymosterol C-methyltransferase, encoded by WP_002587015.1 or HMPREF1088_RS00470.
- S-Adenosyl-L-methionine + Bergaptol ⇌ S-Adenosyl-L-homocysteine + Bergapten + H+ in the cytosol. S-Adenosyl-L-methionine:bergaptol O-methyltransferase, encoded by WP_002587877.1.
- S-Adenosyl-L-methionine + Cycloartenol ⇌ 24-Methylenecycloartanol + S-Adenosyl-L-homocysteine + H+ in the cytosol. S-Adenosyl-L-methionine: Cycloartenol Methyltransferase, encoded by HMPREF1088_RS00470 or WP_002587015.1.
- S-Adenosyl-L-methionine + Apigenin ⇌ Acacetin + S-Adenosyl-L-homocysteine + H+ in the cytosol. S-Adenosyl-L-methionine:5,7,4-trihydroxyflavone 4-O-methyltransferase, encoded by HMPREF1088_RS25595.
- 1,2-Diacyl-3-O-(alpha-D-glucopyranosyl)-sn-glycerol + UDPglucose ⇌ 1,2-Diacyl-3-O-(alpha-D-glucopyranosyl(1->2)-O-alpha-D- glucopyranosyl)sn-glycerol + H+ + UDP in the cytosol. UDP-glucose:1,2-diacyl-3-O-(alpha-D-glucopyranosyl)-sn-glycerol (1->2) glucosyltransferase, encoded by WP_002586697.1.
- Deoxylimonate + H2O ⇌ Deoxylimononic acid D-ring-lactone + H+ in the cytosol. Deoxylimonate A-ring-lactonohydrolase, encoded by HMPREF1088_RS17115.
- gamma-Coniceine + NADPH ⇌ Coniine + NADP+ in the cytosol. Gamma-Coniceine reductase, encoded by WP_002583630.1.
- Caffeoyl-CoA + Pelargonidin 3,5-di-beta-D-glucoside ⇌ CoA + H+ + Pelargonidin 3-glucoside 5-caffeoylglucoside in the cytosol. hydroxycinnamoyl-CoA:anthocyanidin 3,5-diglucoside 5-O-glucoside-6-O-hydroxycinnamoyltransferase, encoded by HMPREF1088_RS13575.
- Caffeoyl-CoA + Delphinidin 3,5-diglucoside ⇌ CoA + Delphinidin 3-glucoside 5-caffoyl-glucoside + H+ in the cytosol. hydroxycinnamoyl-CoA:anthocyanidin 3,5-diglucoside 5-O-glucoside-6-O-hydroxycinnamoyltransferase, encoded by HMPREF1088_RS13575.
- 4-coumaroyl-CoA(4-) + Pelargonidin 3,5-di-beta-D-glucoside ⇌ Pelargonidin 3-O-beta-D-glucoside 5-O-(6-coumaroyl-beta-D-glucoside) + CoA in the cytosol. hydroxycinnamoyl-CoA:anthocyanidin 3,5-diglucoside 5-O-glucoside-6-O-hydroxycinnamoyltransferase, encoded by HMPREF1088_RS13575.
- 4-coumaroyl-CoA(4-) + Delphinidin 3,5-diglucoside ⇌ Delphinidin 3-O-beta-D-glucoside 5-O-(6-coumaroyl-beta-D-glucoside) + CoA in the cytosol. hydroxycinnamoyl-CoA:anthocyanidin 3,5-diglucoside 5-O-glucoside-6-O-hydroxycinnamoyltransferase, encoded by HMPREF1088_RS13575.
- Caffeoyl-CoA + Cyanin ⇌ Cyanidin 3-glucoside 5-caffeoylglucoside + CoA + H+ in the cytosol. hydroxycinnamoyl-CoA:anthocyanidin 3,5-diglucoside 5-O-glucoside-6-O-hydroxycinnamoyltransferase, encoded by HMPREF1088_RS13575.
- 4-coumaroyl-CoA(4-) + Cyanin ⇌ Cyanidin 3-O-beta-D-glucoside 5-O-(6-coumaroyl-beta-D-glucoside) + CoA in the cytosol. hydroxycinnamoyl-CoA:anthocyanidin 3,5-diglucoside 5-O-glucoside-6-O-hydroxycinnamoyltransferase, encoded by HMPREF1088_RS13575.
- 4-Methylumbelliferyl acetate + H2O ⇌ Acetate + H+ + Hymecromone in the cytosol. 4-Methylumbelliferyl-acetate acylhydrolase, encoded by WP_002586722.1.
- NAD+ + (R)-Mandelate ⇌ Benzoylformate + H+ + NADH in the cytosol. (R)-mandelate:NAD+ 2-oxidoreductase, encoded by WP_002583313.1 or HMPREF1088_RS13555.
- H2O + NAD+ + (R)-(+)-Citronellal ⇌ Citronellate + 2 H+ + NADH in the cytosol. (R)-(+)-Citronellal:NAD+ Oxidoreductase, encoded by WP_002583313.1 or HMPREF1088_RS13555.
- H2O + NAD+ + (S)-3,7-Dimethyloct-6-enal ⇌ Citronellate + 2 H+ + NADH in the cytosol. (S)-(-)-Citronellal:NAD+ Oxidoreductase, encoded by WP_002583313.1 or HMPREF1088_RS13555.
- NADP+ + Thiomorpholine 3-carboxylate ⇌ 3,4-Dehydrothiomorpholine-3-carboxylate + H+ + NADPH in the cytosol. thiomorpholine-3-carboxylate:NADP+ 5,6-oxidoreductase, encoded by WP_002585630.1 or WP_002583862.1.
- NAD+ + Thiomorpholine 3-carboxylate ⇌ 3,4-Dehydrothiomorpholine-3-carboxylate + H+ + NADH in the cytosol. thiomorpholine-3-carboxylate:NAD+ 5,6-oxidoreductase, encoded by WP_002585630.1 or WP_002583862.1.
- Violaxanthin ⇌ Neoxanthin in the cytosol. violaxanthin-neoxanthin isomerase (epoxide-opening), encoded by WP_002583754.1.
- 9-cis-Neoxanthin ⇌ 9-cis-Violaxanthin in the cytosol. violaxanthin-neoxanthin isomerase (epoxide-opening), encoded by WP_002583754.1.

Genes: WP_002587015.1, HMPREF1088_RS00470, WP_002587877.1, WP_002586697.1, HMPREF1088_RS17115, WP_002583630.1, HMPREF1088_RS13575, WP_002586722.1, WP_002583313.1, HMPREF1088_RS13555, HMPREF1088_RS25595, WP_002585630.1, WP_002583862.1, WP_002583754.1

Subsystem: Flavonoid, isoflavonoid, and polyphenol metabolism